1108812.3 (emmamglass/ProbioticsAndWomensHealth): Folate biosynthesis
Organism: Mycobacterium longobardum
13 reactions and 15 genes.
The model file names no subsystems; reactions are grouped by the subsystem or pathway that their identifiers have in BiGG, VMH, KEGG or MetaCyc, so a group may be only a fragment of its pathway.
Identifiers like rha:RHA1_ro06665 are KEGG genes, often of other species, which seem to stand in for this genome's matching genes.

reaction | equation | compartment | EC | gene rule | PMID
Aminodeoxychorismate Synthase | L-Glutamine + Chorismate <-> ADC + L-Glutamate | cytosol | 2.6.1.85 | rha:RHA1_ro06665 or mjd:JDM601_0958 or mmin:MMIN_17680 | -
7,8-dihydrofolate synthetase | ATP + L-Glutamate + Dihydropteroate -> ADP + Phosphate + H+ + Dihydrofolate | cytosol | 6.3.2.12, 6.3.2.17 | mmin:MMIN_30610 | -
Aminodeoxychorismate Lyase | ADC -> Pyruvate + H+ + ABEE | cytosol | 4.1.3.38 | mmin:MMIN_10810 | -
(2-amino-4-hydroxy-7,8-dihydropteridin-6-yl)methyl-diphosphate:4-aminobenzoate 2-amino-4-hydroxydihydropteridine-6-methenyltransferase | ABEE + 2-Amino-4-hydroxy-6-hydroxymethyl-7-8-dihydropteridinediphosphate -> Dihydropteroate + PPi | cytosol | 2.5.1.15 | mjd:JDM601_3897 or mmin:MMIN_28120 | -
2-Amino-4-hydroxy-6-hydroxymethyl-7,8-dihydropteridine:4- | ABEE + 6-hydroxymethyl dihydropterin <-> H2O + Dihydropteroate | cytosol | 2.5.1.15 | mjd:JDM601_3897 or mmin:MMIN_28120 | -
Molybdenum Cofactor Biosynthesis Protein 1 | H2O + GTP -> 8-amino-2,12,12-trihydroxy-4,4a,5a,6,9,10,11,11a,12,12a-decahydro-[1,3,2]dioxaphosphinino[4',5':5,6]pyrano[3,2-g]pteridine 2-oxide + PPi + H+ | cytosol | 4.1.99.18 | mtuh:I917_06110 or mmin:MMIN_24040 or kin:AB182_17335 | -
Gtp 8,9-Hydrolase | H2O + GTP -> Formamidopyrimidine nucleoside triphosphate + H+ | cytosol | 3.5.4.16 | fnf:BSQ88_09570 or mhib:MHIB_31590 | -
Formamidopyrimidine Nucleoside Triphosphate Amidohydrolase | H2O + Formamidopyrimidine nucleoside triphosphate <-> 2,5-Diaminopyrimidine nucleoside triphosphate + Formate + H+ | cytosol | 3.5.4.16 | fnf:BSQ88_09570 or mhib:MHIB_31590 | -
2,5-Diaminopyrimidine Nucleoside Triphosphate Mutase | 2,5-Diaminopyrimidine nucleoside triphosphate <-> 2,5-Diamino-6-(5'-triphosphoryl-3',4'-trihydroxy-2'-oxopentyl)- amino-4-oxopyrimidine | cytosol | 3.5.4.16 | fnf:BSQ88_09570 or mhib:MHIB_31590 | -
2-Amino-4-Hydroxy-6-(Erythro-1,2,3-Trihydroxypropyl) Dihydropteridine Triphosphate Hydrolase | 2,5-Diamino-6-(5'-triphosphoryl-3',4'-trihydroxy-2'-oxopentyl)- amino-4-oxopyrimidine -> H2O + 7,8-Dihydroneopterin 3'-triphosphate | cytosol | 3.5.4.16 | fnf:BSQ88_09570 or mhib:MHIB_31590 | -
2-Amino-4-Hydroxy-6-(Erythro-1,2,3-Trihydroxypropyl) Dihydropteridine Triphosphate Phosphohydrolase (Alkaline Optimum) | 7,8-Dihydroneopterin 3'-triphosphate + 3 H2O -> 3 Phosphate + 2 H+ + Dihydroneopterin | cytosol | 3.1.3.1 | llm:llmg_1854 | -
Dihydroneopterin Aldolase | Dihydroneopterin <-> Glycolaldehyde + 6-hydroxymethyl dihydropterin | cytosol | 4.1.2.25 | mmin:MMIN_12900 | -
2-amino-4-hydroxy-6-hydroxymethyldihydropteridine diphosphokinase | ATP + 6-hydroxymethyl dihydropterin <-> AMP + 2 H+ + 2-Amino-4-hydroxy-6-hydroxymethyl-7-8-dihydropteridinediphosphate | cytosol | 2.7.6.3 | mjd:JDM601_3895 | -

Genes: mmin:MMIN_12900, rha:RHA1_ro06665, mjd:JDM601_0958, mmin:MMIN_17680, mjd:JDM601_3897, mmin:MMIN_28120, mtuh:I917_06110, mmin:MMIN_24040, kin:AB182_17335, llm:llmg_1854, mmin:MMIN_10810, mmin:MMIN_30610, mjd:JDM601_3895, fnf:BSQ88_09570, mhib:MHIB_31590